One subsystem of Path2Models BMID000000141721, a genome-scale metabolic model of Thermoanaerobacter sp. (strain X513): 11 reactions and 13 genes.
The model assigns no subsystems; reactions are grouped by the KEGG pathway of their KEGG reaction, so a group may be only a fragment of its pathway. Arrows are two-way because the pipeline did not curate directions.

reaction | equation | compartment | EC | gene rule | PMID
ATP:FMN adenylyltransferase | H(+) + ATP + flavin mononucleotide <-> diphosphate(3-) + FAD | intracellular | 2.7.7.2 | Thet_1259 or MetaCyc_GHR1_1302_MONOMER | -
GTP 7,8-8,9-dihydrolase (diphosphate-forming) | 3 H2O + GTP <-> 2 H(+) + diphosphate(3-) + formate + 2,5-diamino-4-hydroxy-6-(5-phosphonatoribosylamino)pyrimidine(3-) | intracellular | 3.5.4.25 | Thet_0023 or MetaCyc_GHR1_23_MONOMER | -
2,5-Diamino-6-hydroxy-4-(5-phosphoribosylamino)-pyrimidine 2-aminohydrolase | H(+) + H2O + 2,5-diamino-4-hydroxy-6-(5-phosphonatoribosylamino)pyrimidine(3-) <-> NH4(+) + 5-amino-6-(5-phospho-D-ribosylamino)uracil | intracellular | 3.5.4.26 | Thet_0021 or MetaCyc_GHR1_21_MONOMER | -
5-amino-6-(5-phosphoribitylamino)uracil:NADP+ 1'-oxidoreductase | H(+) + 5-amino-6-(5-phospho-D-ribosylamino)uracil + NADPH <-> 5-amino-6-(5-phospho-D-ribitylamino)uracil + NADP(+) | intracellular | 1.1.1.193 | Thet_0021 or MetaCyc_GHR1_21_MONOMER | -
R07280 | 5-amino-6-(D-ribitylamino)uracil + phosphate <-> 5-amino-6-(5-phospho-D-ribitylamino)uracil + H2O | intracellular | 3.1.3.- | - | -
D-ribulose 5-phosphate formate-lyase (L-3,4-dihydroxybutan-2-one 4-phosphate-forming) | H(+) + 1-deoxy-L-glycero-tetrulose 4-phosphate + formate <-> D-ribulose 5-phosphate(2-) | intracellular | 4.1.99.12 | Thet_0023 or MetaCyc_GHR1_23_MONOMER | -
ATP:riboflavin 5'-phosphotransferase | H(+) + flavin mononucleotide + ADP <-> riboflavin + ATP | intracellular | 2.7.1.26 | Thet_1259 or MetaCyc_GHR1_1302_MONOMER | -
6,7-Dimethyl-8-(1-D-ribityl)lumazine:6,7-dimethyl-8-(1-D-ribityl)lumazine 2,3-butanediyltransferase | H(+) + riboflavin + 5-amino-6-(D-ribitylamino)uracil <-> H(+) + 2 6,7-dimethyl-8-(1-D-ribityl)lumazine | intracellular | 2.5.1.9 | Thet_0022 or MetaCyc_GHR1_22_MONOMER | -
5-amino-6-(D-ribitylamino)uracil butanedionetransferase | H(+) + 6,7-dimethyl-8-(1-D-ribityl)lumazine + 2 H2O + phosphate <-> H(+) + 1-deoxy-L-glycero-tetrulose 4-phosphate + 5-amino-6-(D-ribitylamino)uracil | intracellular | 2.5.1.78, 2.5.1.9 | Thet_0024 or MetaCyc_GHR1_24_MONOMER | -
CTP:riboflavin 5'-phosphotransferase | H(+) + CDP + flavin mononucleotide <-> riboflavin + CTP(3-) | intracellular | 2.7.1.161 | Thet_1259 | -
FMNH2:NAD+ oxidoreductase | 2 H(+) + NADH(2-) + flavin mononucleotide <-> FMNH2 + NAD(+) | intracellular | 1.5.1.-, 1.5.1.29, 1.5.1.39, 1.5.1.41, 1.5.1.42 | MetaCyc_GHR1_12_MONOMER or MetaCyc_GHR1_196_MONOMER or MetaCyc_GHR1_1569_MONOMER | -

Subsystem: Riboflavin metabolism